43771.9 (emmamglass/PATHGENN): Carotenoid biosynthesis
Organism: Corynebacterium urealyticum
10 reactions and 4 genes.
The model file names no subsystems; reactions are grouped by the subsystem or pathway that their identifiers have in BiGG, VMH, KEGG or MetaCyc, so a group may be only a fragment of its pathway.
Gene identifiers with a prefix, such as cur:cu1013, appear to be sequence matches in KEGG and can belong to other species.

reaction | equation | compartment | EC | gene rule | PMID
RXN1F-148 | delta-Carotene → alpha-Carotene | cytosol | 5.5.1.-, 5.5.1.19 | cur:cu1013 or cfn:CFAL_05505 | -
Lycopene Beta-Cyclase | Lycopene → gamma-Carotene | cytosol | 5.5.1.19 | cur:cu1013 or cfn:CFAL_05505 | -
rxn07372 | gamma-Carotene → Chlorobactene + 4 H+ | cytosol | - | rain:Rai3103_07445 | -
RXN-8038 | Neurosporene → beta-Zeacarotene | cytosol | 5.5.1.-, 5.5.1.19 | cur:cu1013 or cfn:CFAL_05505 | -
Carotenoid Beta-End Group Lyase (Decyclizing) | beta-Zeacarotene → 7,8-Dihydro-beta-carotene | cytosol | 5.5.1.19 | cur:cu1013 or cfn:CFAL_05505 | -
rxn07647 | beta-Carotene → beta-Isorenieratene + 4 H+ | cytosol | - | rain:Rai3103_07445 | -
rxn07648 | beta-Isorenieratene → 4 H+ + Isorenieratene | cytosol | - | rain:Rai3103_07445 | -
Prephytoene-Diphosphate Synthase | 2 Geranylgeranyl diphosphate → PPi + H+ + Prephytoene diphosphate | cytosol | 2.5.1.32, 2.5.1.99 | cur:cu1398 | -
Prephytoene-Diphosphate Synthase | Prephytoene diphosphate ⇌ 15-cis-Phytoene + PPi + H+ | cytosol | 2.5.1.32 | cur:cu1398 | -
PSase | Prephytoene diphosphate ⇌ Phytoene + PPi + H+ | cytosol | 2.5.1.32 | cur:cu1398 | -

Genes: cur:cu1013, cfn:CFAL_05505, rain:Rai3103_07445, cur:cu1398